# Cardiolipin Biosynthesis CL(a-15:0/i-15:0/23:0/23:0) (SMP0508997)

Organism: Mus musculus
Category: Metabolite Pathway / Metabolic

## Summary
Cardiolipin (CL) is an important component of the inner mitochondrial membrane where it constitutes about 20% of the total lipid composition. It is essential for the optimal function of numerous enzymes that are involved in mitochondrial energy metabolism (Wikipedia). Cardiolipin biosynthesis occurs mainly in the mitochondria, but there also exists an alternative synthesis route for CDP-diacylglycerol that takes place in the endoplasmic reticulum. This second route may supplement this pathway. All membrane-localized enzymes are coloured dark green in the image. First, dihydroxyacetone phosphate (or glycerone phosphate) from glycolysis is used by the cytosolic enzyme glycerol-3-phosphate dehydrogenase [NAD(+)] to synthesize sn-glycerol 3-phosphate. Second, the mitochondrial outer membrane enzyme glycerol-3-phosphate acyltransferase esterifies an acyl-group to the sn-1 position of sn-glycerol 3-phosphate to form 1-acyl-sn-glycerol 3-phosphate (lysophosphatidic acid or LPA). Third, the enzyme 1-acyl-sn-glycerol-3-phosphate acyltransferase converts LPA into phosphatidic acid (PA or 1,2-diacyl-sn-glycerol 3-phosphate) by esterifying an acyl-group to the sn-2 position of the glycerol backbone. PA is then transferred to the inner mitochondrial membrane to continue cardiolipin synthesis. Fourth, magnesium-dependent phosphatidate cytidylyltransferase catalyzes the conversion of PA into CDP-diacylglycerol. Fifth, CDP-diacylglycerol--glycerol-3-phosphate 3-phosphatidyltransferase synthesizes phosphatidylglycerophosphate (PGP). Sixth, phosphatidylglycerophosphatase and protein-tyrosine phosphatase dephosphorylates PGP to form phosphatidylglycerol (PG). Last, cardiolipin synthase catalyzes the synthesis of cardiolipin by transferring a phosphatidyl group from a second CDP-diacylglycerol to PG. It requires a divalent metal cation cofactor.

## Reactions among these elements
1. Dihydroxyacetone phosphate + NADH => Glycerol 3-phosphate + NAD; catalysed by Glycerol-3-phosphate dehydrogenase [NAD(+)], cytoplasmic (Gpd1)

## Proteins
Glycerol-3-phosphate dehydrogenase [NAD(+)], cytoplasmic (Gpd1, P13707); Glycerol-3-phosphate dehydrogenase [NAD(+)], cytoplasmic (Gpd1, Q5DTS5); 1-Acyl-sn-glycerol-3-phosphate acyltransferase epsilon (Agpat5, Q9D1E8); 1-acyl-sn-glycerol-3-phosphate acyltransferase epsilon (Agpat5, Q8CGN6); Phosphatidate cytidylyltransferase 2 (Cds2, Q99L43); Phosphatidate cytidylyltransferase 2 (Cds2, Q6NSU1); CDP-diacylglycerol--glycerol-3-phosphate 3-phosphatidyltransferase, mitochondrial (Pgs1, Q8BHF7); CDP-diacylglycerol--glycerol-3-phosphate 3-phosphatidyltransferase, mitochondrial (Pgs1, Q8R4R7); Phosphatidylglycerophosphatase and protein-tyrosine phosphatase 1 (Ptpmt1, Q66GT5); Phosphatidylglycerophosphatase and protein-tyrosine phosphatase 1 (Ptpmt1, Q9D622); Glycerol-3-phosphate acyltransferase; Cardiolipin synthase

## Genes in the diagram
Gpam, Crls1

## Metabolites
Anteisopentadecanoyl-CoA; CDP-DG(a-15:0/i-15:0); Coenzyme A; Cytidine monophosphate; Cytidine triphosphate; Dihydroxyacetone phosphate; Glycerol 3-phosphate; Hydrogen Ion; Isopentadecanoyl-CoA; NAD; NADH; PG(16:0/16:0); Phosphate; Pyrophosphate; Water

## References
PMID 3027100, PMID 3755721, PMID 3015943, PMID 1721057, PMID 16682971, PMID 16141072